# Cardiolipin Biosynthesis CL(a-15:0/22:0/i-22:0/i-24:0) (SMP0253311)

Organism: Homo sapiens
Category: Metabolite Pathway / Metabolic

## Description
Cardiolipin (CL) is an important component of the inner mitochondrial membrane where it constitutes about 20% of the total lipid composition. It is essential for the optimal function of numerous enzymes that are involved in mitochondrial energy metabolism (Wikipedia). Cardiolipin biosynthesis occurs mainly in the mitochondria, but there also exists an alternative synthesis route for CDP-diacylglycerol that takes place in the endoplasmic reticulum. This second route may supplement this pathway. All membrane-localized enzymes are coloured dark green in the image. First, dihydroxyacetone phosphate (or glycerone phosphate) from glycolysis is used by the cytosolic enzyme glycerol-3-phosphate dehydrogenase [NAD(+)] to synthesize sn-glycerol 3-phosphate. Second, the mitochondrial outer membrane enzyme glycerol-3-phosphate acyltransferase esterifies an acyl-group to the sn-1 position of sn-glycerol 3-phosphate to form 1-acyl-sn-glycerol 3-phosphate (lysophosphatidic acid or LPA). Third, the enzyme 1-acyl-sn-glycerol-3-phosphate acyltransferase converts LPA into phosphatidic acid (PA or 1,2-diacyl-sn-glycerol 3-phosphate) by esterifying an acyl-group to the sn-2 position of the glycerol backbone. PA is then transferred to the inner mitochondrial membrane to continue cardiolipin synthesis. Fourth, magnesium-dependent phosphatidate cytidylyltransferase catalyzes the conversion of PA into CDP-diacylglycerol. Fifth, CDP-diacylglycerol--glycerol-3-phosphate 3-phosphatidyltransferase synthesizes phosphatidylglycerophosphate (PGP). Sixth, phosphatidylglycerophosphatase and protein-tyrosine phosphatase dephosphorylates PGP to form phosphatidylglycerol (PG). Last, cardiolipin synthase catalyzes the synthesis of cardiolipin by transferring a phosphatidyl group from a second CDP-diacylglycerol to PG. It requires a divalent metal cation cofactor.

## Reactions among these elements
1. Dihydroxyacetone phosphate + NADH => Glycerol 3-phosphate + NAD; catalysed by Glycerol-3-phosphate dehydrogenase [NAD(+)], cytoplasmic (GPD1)

## Proteins
Glycerol-3-phosphate dehydrogenase [NAD(+)], cytoplasmic (GPD1, P21695); 1-Acyl-sn-glycerol-3-phosphate acyltransferase epsilon (AGPAT5, Q9NUQ2); Phosphatidate cytidylyltransferase 2 (CDS2, O95674); CDP-diacylglycerol--glycerol-3-phosphate 3-phosphatidyltransferase, mitochondrial (PGS1, Q32NB8); Phosphatidylglycerophosphatase and protein-tyrosine phosphatase 1 (PTPMT1, Q8WUK0); Cardiolipin synthase (CRLS1, Q9UJA2); Glycerol-3-phosphate acyltransferase

## Genes in the diagram
GPAM

## Metabolites
Anteisopentadecanoyl-CoA; CDP-DG(i-22:0/i-24:0); Coenzyme A; Cytidine monophosphate; Cytidine triphosphate; Dihydroxyacetone phosphate; Docosanoyl-CoA; Glycerol 3-phosphate; Hydrogen Ion; NAD; NADH; PG(16:0/16:0); Phosphate; Pyrophosphate; Water

## References
PMID 16678169, PMID 21173190, PMID 22409430, PMID 16460752, PMID 24549054, PMID 7772607, PMID 14702039, PMID 17974005